De Novo Triacylglycerol Biosynthesis TG(16:0/18:0/18:3(9Z,12Z,15Z)) (SMP0017686, PW018561)

Organism: Homo sapiens
Category: Metabolic

Description:
A triglyceride (TG, triacylglycerol, TAG, or triacylglyceride) is an ester derived from glycerol and three fatty acids. Triglycerides are the main constituents of body fat in humans and other animals, as well as vegetable fat. They are also present in the blood to enable the bidirectional transference of adipose fat and blood glucose from the liver, and are a major component of human skin oils. (Wikipedia) De novo biosynthesis of triglycerides is also known as the phosphatidic acid pathway, and it is mainly associated with the liver and adipose tissue. All membrane-localized enzymes are coloured dark green in the image. First, dihydroxyacetone phosphate (or glycerone phosphate) from glycolysis is used by the cytosolic enzyme glycerol-3-phosphate dehydrogenase [NAD(+)] to synthesize sn-glycerol 3-phosphate. Second, the mitochondrial outer membrane enzyme glycerol-3-phosphate acyltransferase esterifies an acyl-group to the sn-1 position of sn-glycerol 3-phosphate to form 1-acyl-sn-glycerol 3-phosphate (lysophosphatidic acid or LPA). The next three steps are localized to the endoplasmic reticulum membrane. The enzyme 1-acyl-sn-glycerol-3-phosphate acyltransferase converts LPA into phosphatidic acid (1,2-diacyl-sn-glycerol 3-phosphate) by esterifying an acyl-group to the sn-2 position of the glycerol backbone. Next, magnesium-dependent phosphatidate phosphatase catalyzes the conversion of phosphatidic acid into diacylglycerol. Last, the enzyme diacylglycerol O-acyltransferase synthesizes triacylglycerol from diacylglycerol and a fatty acyl-CoA.

Reactions:
1. NADH + Dihydroxyacetone phosphate + Hydrogen Ion => NAD + Glycerol 3-phosphate; catalyst: Glycerol-3-phosphate dehydrogenase [NAD(+)], cytoplasmic (GPD1)
2. Palmityl-CoA + Glycerol 3-phosphate => Coenzyme A + LPA(16:0/0:0); catalyst: Glycerol-3-phosphate acyltransferase 1, mitochondrial (GPAM)
3. Stearoyl-CoA + LPA(16:0/0:0) => Coenzyme A + PA(16:0/18:0); catalyst: 1-acyl-sn-glycerol-3-phosphate acyltransferase alpha (AGPAT1)
4. Water + PA(16:0/18:0) => DG(16:0/18:0/0:0) + Phosphate; catalyst: Phosphatidate phosphatase LPIN1 (LPIN1)
5. alpha-Linolenoyl-CoA + DG(16:0/18:0/0:0) => Coenzyme A + TG(16:0/18:0/18:3(9Z,12Z,15Z)); catalyst: Diacylglycerol O-acyltransferase 1 (DGAT1)

Linked pathways:
Glycolysis via Dihydroxyacetone phosphate

Proteins:
Glycerol-3-phosphate acyltransferase 1, mitochondrial (GPAM, Q9HCL2); Glycerol-3-phosphate dehydrogenase [NAD(+)], cytoplasmic (GPD1, P21695); 1-acyl-sn-glycerol-3-phosphate acyltransferase alpha (AGPAT1, Q99943); Diacylglycerol O-acyltransferase 1 (DGAT1, O75907); Phosphatidate phosphatase LPIN1 (LPIN1, Q14693)

Metabolites:
Coenzyme A; DG(16:0/18:0/0:0); Dihydroxyacetone phosphate; Glycerol 3-phosphate; Hydrogen Ion; LPA(16:0/0:0); NAD; NADH; PA(16:0/18:0); Palmityl-CoA; Phosphate; Stearoyl-CoA; TG(16:0/18:0/18:3(9Z,12Z,15Z)); Water; alpha-Linolenoyl-CoA

References:
PMID 18238778, PMID 21873652, PMID 16214399, PMID 8944226, PMID 24549054, PMID 7772607, PMID 14702039, PMID 17974005